Gut microbiome atlas model msp_1034: Reactions with no subsystem (part 2 of 2)
Organism: Anaeroglobus geminatus (metagenomic species pangenome msp_1034)
420 reactions.

210. glycerol-3-phosphate acyltransferase (C18:1) (rxn08552), EC 2.3.1.15
   Glycerol-3-phosphate + Octadecenoyl-ACP <-> ACP + 1-octadec-11-enoyl-sn-glycerol 3-phosphate  (cytosol)

211. Lysophospholipase L1 (2-acylglycerophosphotidate, n-C18:1) (periplasm) (rxn08802), EC 3.1.1.5
   H2O + 1-octadec-11-enoyl-sn-glycerol 3-phosphate -> H+ + Glycerol-3-phosphate + octadecenoate  (cytosol)

212. glycerol-3-phosphate acyltransferase (C12:0) (rxn08546), EC 2.3.1.15
   Glycerol-3-phosphate + Dodecanoyl-ACP -> ACP + 1-dodecanoyl-sn-glycerol 3-phosphate  (cytosol)

213. 1-tetradecanoyl-sn-glycerol 3-phosphate O-acyltransferase (n-C12:0) (rxn08083), EC 2.3.1.51
   Dodecanoyl-ACP + 1-dodecanoyl-sn-glycerol 3-phosphate -> ACP + 1,2-didodecanoyl-sn-glycerol 3-phosphate  (cytosol)

214. Lysophospholipase L1 (2-acylglycerophosphotidate, n-C12:0) (periplasm) (rxn08796), EC 3.1.1.5
   H2O + 1-dodecanoyl-sn-glycerol 3-phosphate -> H+ + Glycerol-3-phosphate + ddca  (cytosol)

215. glycerol-3-phosphate acyltransferase (C14:0) (rxn08547), EC 2.3.1.15
   Glycerol-3-phosphate + Myristoyl-ACP -> ACP + 1-tetradecanoyl-sn-glycerol 3-phosphate  (cytosol)

216. Lysophospholipase L1 (2-acylglycerophosphotidate, n-C14:0) (periplasm) (rxn08797), EC 3.1.1.5
   H2O + 1-tetradecanoyl-sn-glycerol 3-phosphate -> H+ + Glycerol-3-phosphate + Myristic acid  (cytosol)

217. glycerol-3-phosphate acyltransferase (C16:0) (rxn08549), EC 2.3.1.15
   Glycerol-3-phosphate + Palmitoyl-ACP -> ACP + 1-hexadecanoyl-sn-glycerol 3-phosphate  (cytosol)

218. 1-hexadecanoyl-sn-glycerol 3-phosphate O-acyltransferase (n-C16:0) (rxn08086), EC 2.3.1.51
   Palmitoyl-ACP + 1-hexadecanoyl-sn-glycerol 3-phosphate -> ACP + 1,2-dihexadecanoyl-sn-glycerol 3-phosphate  (cytosol)

219. Lysophospholipase L1 (2-acylglycerophosphotidate, n-C16:0) (periplasm) (rxn08799), EC 3.1.1.5
   H2O + 1-hexadecanoyl-sn-glycerol 3-phosphate -> H+ + Glycerol-3-phosphate + Palmitate  (cytosol)

220. glycerol-3-phosphate acyltransferase (C16:1) (rxn08550), EC 2.3.1.15
   Glycerol-3-phosphate + Hexadecenoyl-ACP -> ACP + 1-hexadec-9-enoyl-sn-glycerol 3-phosphate  (cytosol)

221. 1-hexadec-7-enoyl-sn-glycerol 3-phosphate O-acyltransferase (n-C16:1) (rxn08087), EC 2.3.1.51
   Hexadecenoyl-ACP + 1-hexadec-9-enoyl-sn-glycerol 3-phosphate -> ACP + 1,2-dihexadec-9-enoyl-sn-glycerol 3-phosphate  (cytosol)

222. Lysophospholipase L1 (2-acylglycerophosphotidate, n-C16:1) (periplasm) (rxn08800), EC 3.1.1.5
   H2O + 1-hexadec-9-enoyl-sn-glycerol 3-phosphate -> H+ + Glycerol-3-phosphate + hexadecenoate  (cytosol)

223. glycerol-3-phosphate acyltransferase (C18:0) (rxn08551), EC 2.3.1.15
   Glycerol-3-phosphate + Octadecanoyl-ACP -> ACP + 1-octadecanoyl-sn-glycerol 3-phosphate  (cytosol)

224. 1-octadecanoyl-sn-glycerol 3-phosphate O-acyltransferase (n-C18:0) (rxn08088), EC 2.3.1.51
   Octadecanoyl-ACP + 1-octadecanoyl-sn-glycerol 3-phosphate -> ACP + 1,2-dioctadecanoyl-sn-glycerol 3-phosphate  (cytosol)

225. Lysophospholipase L1 (2-acylglycerophosphotidate, n-C18:0) (periplasm) (rxn08801), EC 3.1.1.5
   H2O + 1-octadecanoyl-sn-glycerol 3-phosphate -> H+ + Glycerol-3-phosphate + ocdca  (cytosol)

226. palmitoyl-glycerol-3-phosphate O-acyltransferase (rxn10202), EC 2.3.1.15
   Glycerol-3-phosphate + Palmitoyl-CoA -> CoA + 1-hexadecanoyl-sn-glycerol 3-phosphate  (cytosol)

227. palmitoyl-1-acylglycerol-3-phosphate O-acyltransferase (rxn10211), EC 2.3.1.51
   Palmitoyl-CoA + 1-hexadecanoyl-sn-glycerol 3-phosphate -> CoA + 1,2-dihexadecanoyl-sn-glycerol 3-phosphate  (cytosol)

228. fatty-acid-CoA ligase (octadecanoate transport via vectoral Co-A coupling) (rxn08454), EC 6.2.1.3
   ATP + CoA + H+ + ocdca -> PPi + AMP + strcoa  (cytosol)

229. stearoyl-1-acylglycerol-3-phosphate O-acyltransferase (rxn10213), EC 2.3.1.51
   strcoa + 1-octadecanoyl-sn-glycerol 3-phosphate -> CoA + 1,2-dioctadecanoyl-sn-glycerol 3-phosphate  (cytosol)

230. fatty-acid-CoA ligase (hexadecenoate transport via vectoral Co-A coupling) (rxn08453), EC 6.2.1.3
   ATP + CoA + H+ + hexadecenoate -> PPi + AMP + Hexadecenoyl-CoA  (cytosol)

231. myristoyl-1-acylglycerol-3-phosphate O-acyltransferase (rxn10212), EC 2.3.1.51
   Myristoyl-CoA + 1-tetradecanoyl-sn-glycerol 3-phosphate -> CoA + 1,2-ditetradecanoyl-sn-glycerol 3-phosphate  (cytosol)

232. fatty-acid-CoA ligase (dodecanoate transport via vectoral Co-A coupling) (rxn08449), EC 6.2.1.3
   ATP + CoA + H+ + ddca -> PPi + AMP + Lauroyl-CoA  (cytosol)

233. fatty-acid-CoA ligase (octadecenoate transport via vectoral Co-A coupling) (rxn08455), EC 6.2.1.3
   ATP + CoA + H+ + octadecenoate -> PPi + AMP + Octadecenoyl-CoA  (cytosol)

234. Lysophospholipase L1 (2-acylglycerophosphotidate, n-C14:1) (periplasm) (rxn08798), EC 3.1.1.5
   H2O + 1-tetradec-7-enoyl-sn-glycerol 3-phosphate -> H+ + Glycerol-3-phosphate + tetradecenoate  (cytosol)

235. fatty-acid-CoA ligase (tetradecenoate transport via vectoral Co-A coupling) (rxn08451), EC 6.2.1.3
   ATP + CoA + H+ + tetradecenoate -> PPi + AMP + Tetradecenoyl-CoA  (cytosol)

236. cysteine synthase (Thiosulfate) (rxn05733), EC 4.2.99.8, 2.5.1.47, 2.5.1.49
   H2S2O3 + O-Acetyl-L-serine + trdrd -> Acetate + Sulfite + L-Cysteine + trdox  (cytosol)

237. thiazole phosphate synthesis (xylulose 5-phosphate), yeast-specific (rxn09631)
   Glycine + H+ + L-Cysteine + D-Xylulose5-phosphate + O-Acetyl-L-homoserine -> 3 H2O + CO2 + NH3 + Pyruvate + Acetate + GABA + 4-Methyl-5--2-phosphoethyl-thiazole  (cytosol)

238. Aldehyde:NAD+ oxidoreductase (rxn05853), EC 1.2.1.3
   H2O + NAD + RCHO -> NADH + Carboxylic acid + 2 H+  (cytosol)

239. 3-Acylpyruvate acylhydrolase (rxn05856), EC 3.7.1.5
   H2O + 3-Acylpyruvate -> Pyruvate + Carboxylic acid + H+  (cytosol)

240. Secondary_alcohol:NAD+ oxidoreductase (rxn05872), EC 1.1.1.1
   NADH + H+ + Ketone -> NAD + Secondary alcohol  (cytosol)

241. Orthophosphoric-monoester phosphohydrolase (alkaline optimum) (rxn05874), EC 3.1.3.1, 3.1.3.2
   H2O + Phosphate monoester -> Phosphate + Alcohol + H+  (cytosol)

242. thiol-containing-reductant:hydroperoxide oxidoreductase (rxn12013), EC 1.11.1.15
   H2O + Alcohol + R-S-S-R -> 2 RSH + ROOH  (cytosol)

243. thiol-containing-reductant:hydroperoxide oxidoreductase (rxn07199), EC 1.11.1.15
   2 RSH + ROOH <-> H2O + ROH + R-S-S-R  (cytosol)

244. Dethiobiotin:sulfur sulfurtransferase (rxn05927), EC 2.8.1.6
   2 S-Adenosyl-L-methionine + S + Dethiobiotin -> 2 L-Methionine + BIOT + 2 5'-Deoxyadenosine  (cytosol)

245. L-Histidinal:NAD+ oxidoreductase (rxn05934), EC 1.1.1.23
   2 NADH + H+ + L-Histidine -> H2O + 2 NAD + L-Histidinal  (cytosol)

246. 2-Lysophosphatidylcholine acylhydrolase (rxn05962), EC 3.1.1.5
   2 H2O + Lecithin -> 2 Carboxylic acid + 2 H+ + Glycerophosphocholine  (cytosol)

247. (S)-2-Hydroxy-acid:oxygen 2-oxidoreductase (rxn05979), EC 1.1.3.15
   O2 + (S)-2-Hydroxyacid -> H2O2 + 2-Oxo acid  (cytosol)

248. rxn05778, EC 1.4.1.1, 1.4.1.2, 1.4.1.3, 1.4.1.4, 1.4.1.5, 1.4.1.7, 1.4.1.8, 1.4.1.9, 1.4.1.10, 1.4.1.12, 1.4.1.15, 1.4.1.19, 1.4.1.20
   NADH + NH3 + 2-Oxo acid -> H2O + NAD + alpha-Amino acid  (cytosol)

249. rxn05779, EC 1.4.1.1, 1.4.1.2, 1.4.1.3, 1.4.1.4, 1.4.1.5, 1.4.1.7, 1.4.1.8, 1.4.1.9, 1.4.1.10, 1.4.1.12, 1.4.1.15, 1.4.1.19, 1.4.1.20
   NADPH + NH3 + 2-Oxo acid -> H2O + NADP + alpha-Amino acid  (cytosol)

250. triacylglycerol acylhydrolase (rxn05990), EC 3.1.1.3, 3.1.1.34, 3.1.1.79
   H2O + Triglyceride -> Carboxylic acid + H+ + 1,2-Diacyl-sn-glycerol  (cytosol)

251. 1,2-Diacyl-sn-glycerol acylhydrolase (rxn06218), EC 3.1.1.3
   H2O + 1,2-Diacyl-sn-glycerol -> Carboxylic acid + H+ + 2-Glyceride  (cytosol)

252. acyl-[acyl-carrier-protein]:NAD+ oxidoreductase (rxn05994), EC 1.3.1.9
   NADH + H+ + trans-2,3-Dehydroacyl-[acyl-carrier protein] -> NAD + Acyl-[acyl-carrier protein]  (cytosol)

253. NADH:ubiquinone oxidoreductase (rxn06108), EC 1.6.5.3
   NADH + H+ + Q -> NAD + QH2  (cytosol)

254. Protein-tyrosine-phosphate phosphohydrolase (rxn06182), EC 3.1.3.48
   H2O + Protein tyrosine phosphate -> Phosphate + H+ + Protein tyrosine  (cytosol)

255. rxn06285, EC 2.1.1.72
   S-Adenosyl-L-methionine + DNA adenine -> S-Adenosyl-homocysteine + H+ + DNA 6-methylaminopurine  (cytosol)

256. S-Adenosyl-L-methionine:DNA-cytosine N-methyltransferase (rxn06293), EC 2.1.1.113
   S-Adenosyl-L-methionine + DNA cytosine -> S-Adenosyl-homocysteine + H+ + DNA N4-methylcytosine  (cytosol)

257. tRNA-uridine uracilmutase (rxn06298), EC 5.4.99.12
   tRNA uridine -> tRNA pseudouridine  (cytosol)

258. alpha-L-fucoside fucohydrolase (rxn06328), EC 3.2.1.51
   H2O + alpha-L-Fucoside -> Alcohol + L-Fucose  (cytosol)

259. (3R)-3-Hydroxyacyl-CoA hydro-lyase (rxn06347), EC 4.2.1.17
   (R)-3-Hydroxyacyl-CoA <-> H2O + cis-2,3-Dehydroacyl-CoA  (cytosol)

260. S-Adenosyl-L-methionine:unsaturated-phospholipid methyltransferase (rxn06373), EC 2.1.1.79
   S-Adenosyl-L-methionine + Phospholipid olefinic fatty acid -> S-Adenosyl-homocysteine + H+ + Phospholipid cyclopropane fatty acid  (cytosol)

261. ADP-D-ribosyl-[dinitrogen reductase] ADPribosylhydrolase (rxn06381), EC 3.2.2.24
   H2O + ADP-D-ribosyl-[dinitrogen reductase] <-> ADP-D-ribose + [Dinitrogen reductase]  (cytosol)

262. 5,10-Methylenetetrahydrofolate:tRNA-UpsiC (rxn06459), EC 2.1.1.74
   5-10-Methylenetetrahydrofolate + FADH2 + tRNA UpsiC -> FAD + Tetrahydrofolate + tRNA TpsiC  (cytosol)

263. tRNA-guanine:queuine tRNA-ribosyltransferase (rxn06485), EC 2.4.2.29
   Base Q + tRNA guanine -> H+ + Guanine + tRNA queuine  (cytosol)

264. Monoamide of a dicarboxylic acid amidohydrolase (rxn06489), EC 3.5.1.3
   H2O + Monoamide of a dicarboxylic acid -> NH3 + Dicarboxylate  (cytosol)

265. Monocarboxylic acid amide amidohydrolase (rxn06522), EC 3.5.1.4
   H2O + Monocarboxylic acid amide -> NH3 + Carboxylic acid  (cytosol)

266. UDPglucose:poly(glycerol-phosphate) alpha-D-glucosyltransferase (rxn06565), EC 2.4.1.52
   UDP-glucose + (Glycerophosphate)n <-> UDP + alpha-D-Glucosylpoly(glycerol phosphate)  (cytosol)

267. S-(2-Hydroxyacyl)glutathione hydrolase (rxn06584), EC 3.1.2.6
   H2O + S-(2-Hydroxyacyl)glutathione -> GSH + 2-Hydroxy carboxylate  (cytosol)

268. arsenate reductase (rxn08171), EC 1.20.4.1
   2 GSH + 2 H+ + Arsenate <-> H2O + Oxidized glutathione + Arsenite  (cytosol)

269. (5-Glutamyl)-peptide:amino-acid 5-glutamyltransferase (rxn06608), EC 2.3.2.2
   H+ + Amino acid + (5-L-Glutamyl)-peptide <-> Peptide + 5-L-Glutamyl amino acid  (cytosol)

270. (5-Glutamyl)-peptide:amino-acid 5-glutamyltransferase (rxn06817), EC 2.3.2.2
   H+ + Se-Methylselenocysteine + (5-L-Glutamyl)-peptide <-> 5-L-Glutamyl-Se-methylselenocysteine + Peptide  (cytosol)

271. Aminoacyl-tRNA aminoacylhydrolase (rxn06624), EC 3.1.1.29
   H2O + N-Substituted aminoacyl-tRNA -> H+ + tRNA + N-Substituted amino acid  (cytosol)

272. 2'-Deoxyribonucleoside triphosphate:oxydized-thioredoxin (rxn06648), EC 1.17.4.2
   Ribonucleoside triphosphate + trdrd -> H2O + 2'-Deoxyribonucleoside triphosphate + trdox  (cytosol)

273. biotin-carboxyl-carrier-protein:carbon-dioxide ligase (ADP-forming) (rxn06672), EC 6.3.4.14
   ATP + H2CO3 + Holo-[carboxylase] <-> ADP + Phosphate + H+ + Carboxybiotin-carboxyl-carrier protein  (cytosol)

274. D-Galactosyl-N-acetyl-D-galactosaminyl-(N-acetylneuraminyl)-D- (rxn06751), EC 3.2.1.23
   H2O + GM1 -> Galactose + GM2  (cytosol)

275. Cyanoglycoside glucohydrolase (rxn06823), EC 3.2.1.21
   H2O + Cyanoglycoside -> D-Glucose + Cyanohydrin  (cytosol)

276. rxn06889, EC 1.1.1.1
   cis-3-Chloro-2-propene-1-ol -> 2 H+ + cis-3-Chloroallyl aldehyde  (cytosol)

277. Formyl-L-methionyl peptide amidohydrolase (rxn06947), EC 3.5.1.88
   H2O + Formyl-L-methionyl peptide <-> Formate + H+ + Methionyl peptide  (cytosol)

278. rubredoxin:superoxide oxidoreductase (rxn06958), EC 1.15.1.2
   2 H+ + O2- + Reduced rubredoxin <-> H2O2 + Oxidized rubredoxin  (cytosol)

279. rxn07056, EC 3.5.1.1, 3.5.1.2, 3.5.1.3, 3.5.1.4, 3.5.1.5, 3.5.1.6, 3.5.1.12, 3.5.1.19, 3.5.1.20, 3.5.1.29, 3.5.1.30, 3.5.1.35, 3.5.1.38, 3.5.1.42, 3.5.1.43, 3.5.1.44
   H2O + Amide -> NH3 + Carboxylic acid  (cytosol)

280. 3-oxoacyl-[acyl-carrier-protein] reductase (n-C12:1) (rxn07987), EC 1.1.1.100
   NADPH + H+ + 3-oxo-cis-dodec-5-enoyl-[acyl-carrier protein] -> NADP + (R)-3-hydroxy-cis-dodec-5-enoyl-[acyl-carrier protein]  (cytosol)

281. 3-oxoacyl-[acyl-carrier-protein] reductase (n-C14:1) (rxn07989), EC 1.1.1.100
   NADPH + H+ + 3-oxo-cis-myristol-7-eoyl-[acyl-carrier protein] -> NADP + (R)-3-hydroxy-cis-myristol-7-eoyl-[acyl-carrier protein]  (cytosol)

282. 3-oxoacyl-[acyl-carrier-protein] reductase (n-C16:1) (rxn07991), EC 1.1.1.100
   NADPH + H+ + 3-oxo-cis-palm-9-eoyl-[acyl-carrier protein] -> NADP + (R)-3-hydroxy-cis-palm-9-eoyl-[acyl-carrier protein]  (cytosol)

283. 3-oxoacyl-[acyl-carrier-protein] reductase (n-C18:0) (rxn07992), EC 1.1.1.100
   NADPH + H+ + 3-Oxooctadecanoyl-[acyl-carrier protein] -> NADP + R-3-Hydroxyoctadecanoyl-acyl-carrierprotein-  (cytosol)

284. 3-oxoacyl-[acyl-carrier-protein] reductase (n-C18:1) (rxn07993), EC 1.1.1.100
   NADPH + H+ + 3-oxo-cis-vacc-11-enoyl-[acyl-carrier protein] -> NADP + (R)-3-hydroxy-cis-vacc-11-enoyl-[acyl-carrier protein]  (cytosol)

285. 3-oxoacyl-[acyl-carrier-protein] reductase (n-C4:0) (rxn07994), EC 1.1.1.100
   NADPH + H+ + Acetoacetyl-ACP -> NADP + (R)-3-Hydroxyacyl-[acyl-carrier protein]  (cytosol)

286. Arbutin 6-phosphate glucohydrolase (rxn08025), EC 3.2.1.86
   H2O + Arbutin-6P -> D-glucose-6-phosphate + Quinol  (cytosol)

287. Nitrous-oxide:(acceptor) oxidoreductase (NO-forming) (rxn11932), EC 1.7.99.7
   H+ + Quinol + 2 NO -> H2O + Chinone + Nitrous oxide  (cytosol)

288. NADH:quinone oxidoreductase (rxn07251), EC 1.6.5.2
   NADH + H+ + Chinone -> NAD + Quinol  (cytosol)

289. 4-amino-2-methyl-5-phosphomethylpyrimidine synthetase (rxn08131)
   H2O + NAD + AIR -> NADH + 2 Formate + 4 H+ + 4-Amino-5-phosphomethyl-2-methylpyrimidine  (cytosol)

290. Biotin synthase (rxn08180), EC 2.8.1.6
   S-Adenosyl-L-methionine + S + Dethiobiotin -> L-Methionine + H+ + BIOT + 5'-Deoxyadenosine  (cytosol)

291. cyclopropane fatty acid synthase (Phosphatidylglycerol, n-C16:0) (rxn08207), EC 2.1.1.79
   2 S-Adenosyl-L-methionine + Phosphatidylglycerol dihexadec-9-enoyl -> 2 S-Adenosyl-homocysteine + 2 H+ + cyclopropane phosphatidylglycerol dihexadec-9,10-cyclo-anoyl  (cytosol)

292. cyclopropane fatty acid synthase (Phosphatidylglycerol, n-C18:0) (rxn08209), EC 2.1.1.79
   2 S-Adenosyl-L-methionine + Phosphatidylglycerol dioctadec-11-enoyl -> 2 S-Adenosyl-homocysteine + 2 H+ + cyclopropane phosphatidylglycerol dioctadec-11,12-cyclo-anoyl  (cytosol)

293. diacylglycerol kinase (n-C12:0) (rxn08294), EC 2.7.1.107
   ATP + 1,2-Diacyl-sn-glycerol didodecanoyl -> ADP + 1,2-didodecanoyl-sn-glycerol 3-phosphate  (cytosol)

294. diacylglycerol kinase (n-C14:0) (rxn08295), EC 2.7.1.107
   ATP + 1,2-Diacyl-sn-glycerol ditetradecanoyl -> ADP + 1,2-ditetradecanoyl-sn-glycerol 3-phosphate  (cytosol)

295. diacylglycerol kinase (n-C14:1) (rxn08296), EC 2.7.1.107
   ATP + 1,2-Diacyl-sn-glycerol ditetradec-7-enoyl -> ADP + 1,2-ditetradec-7-enoyl-sn-glycerol 3-phosphate  (cytosol)

296. diacylglycerol kinase (n-C16:0) (rxn08297), EC 2.7.1.107
   ATP + 1,2-Diacyl-sn-glycerol dihexadecanoyl -> ADP + 1,2-dihexadecanoyl-sn-glycerol 3-phosphate  (cytosol)

297. diacylglycerol kinase (n-C16:1) (rxn08298), EC 2.7.1.107
   ATP + 1,2-Diacyl-sn-glycerol dihexadec-9-enoyl -> ADP + 1,2-dihexadec-9-enoyl-sn-glycerol 3-phosphate  (cytosol)

298. diacylglycerol kinase (n-C18:0) (rxn08299), EC 2.7.1.107
   ATP + 1,2-Diacyl-sn-glycerol dioctadecanoyl -> ADP + 1,2-dioctadecanoyl-sn-glycerol 3-phosphate  (cytosol)

299. diacylglycerol kinase (n-C18:1) (rxn08300), EC 2.7.1.107
   ATP + 1,2-Diacyl-sn-glycerol dioctadec-11-enoyl -> ADP + 1,2-dioctadec-11-enoyl-sn-glycerol 3-phosphate  (cytosol)

300. enoyl-[acyl-carrier-protein] reductase (NADH) (n-C12:1) (rxn08386), EC 1.3.1.9
   NADH + H+ + trans-3-cis-5-dodecenoyl-[acyl-carrier protein] -> NAD + cis-dodec-5-enoyl-[acyl-carrier protein]  (cytosol)

301. enoyl-[acyl-carrier-protein] reductase (NADH) (n-C14:1) (rxn08390), EC 1.3.1.9
   NADH + H+ + trans-3-cis-7-myristoleoyl-[acyl-carrier protein] -> NAD + Tetradecenoyl-ACP  (cytosol)

302. fatty-acyl-ACP hydrolase (rxn08435), EC 3.1.2.14
   H2O + Tetradecenoyl-ACP -> H+ + ACP + tetradecenoate  (cytosol)

303. enoyl-[acyl-carrier-protein] reductase (NADH) (n-C16:1) (rxn08394), EC 1.3.1.9
   NADH + H+ + trans-3-cis-9-palmitoleoyl-[acyl-carrier protein] -> NAD + Hexadecenoyl-ACP  (cytosol)

304. fatty-acyl-ACP hydrolase (rxn08437), EC 3.1.2.14
   H2O + Hexadecenoyl-ACP -> H+ + ACP + hexadecenoate  (cytosol)

305. enoyl-[acyl-carrier-protein] reductase (NADH) (n-C18:0) (rxn08396), EC 1.3.1.9
   NADH + H+ + trans-octadec-2-enoyl-[acyl-carrier protein] -> NAD + Octadecanoyl-ACP  (cytosol)

306. enoyl-[acyl-carrier-protein] reductase (NADH) (n-C18:1) (rxn08398), EC 1.3.1.9
   NADH + H+ + trans-3-cis-11-vacceoyl-[acyl-carrier protein] -> NAD + Octadecenoyl-ACP  (cytosol)

307. fatty-acyl-ACP hydrolase (rxn09455), EC 3.1.2.14
   H2O + Octadecenoyl-ACP -> H+ + ACP + octadecenoate  (cytosol)

308. 3-hydroxyacyl-CoA dehydratase (3-hydroxyoctadecanoyl-CoA) (rxn08413), EC 4.2.1.17
   H2O + (2E)-Octadecenoyl-CoA -> (S)-3-Hydroxyoctadecanoyl-CoA  (cytosol)

309. fatty-acid-CoA ligase (decanoate transport via vectoral Co-A coupling) (rxn08448), EC 6.2.1.3
   ATP + CoA + H+ + Decanoate -> PPi + AMP + Decanoyl-CoA  (cytosol)

310. fatty-acid-CoA ligase (hexanoate transport via vectoral Co-A coupling) (rxn08456), EC 6.2.1.3
   ATP + CoA + H+ + Hexanoate -> PPi + AMP + Hexanoyl-CoA  (cytosol)

311. fatty-acid-CoA ligase (octanoate transport via vectoral Co-A coupling) (rxn08457), EC 6.2.1.3
   ATP + CoA + H+ + octanoate -> PPi + AMP + Octanoyl-CoA  (cytosol)

312. L-Lactate dehydrogenase (ubiquinone) (rxn08792), EC 1.1.2.3
   L-Lactate + Ubiquinone-8 -> Pyruvate + Ubiquinol-8  (cytosol)

313. L-Lactate dehydrogenase (menaquinone) (rxn08793), EC 1.1.2.3
   L-Lactate + Menaquinone 8 -> Pyruvate + Menaquinol 8  (cytosol)

314. Lysophospholipase L1 (2-acylglycerophosphoethanolamine, n-C12:0) (periplasm) (rxn08803), EC 3.1.1.5
   H2O + 1-Acyl-sn-glycero-3-phosphoethanolamine dodecanoyl -> H+ + Glycerophosphoethanolamine + ddca  (cytosol)

315. Lysophospholipase L1 (2-acylglycerophosphoethanolamine, n-C14:0) (periplasm) (rxn08804), EC 3.1.1.5
   H2O + 1-Acyl-sn-glycero-3-phosphoethanolamine tetradecanoyl -> H+ + Glycerophosphoethanolamine + Myristic acid  (cytosol)

316. Lysophospholipase L1 (2-acylglycerophosphoethanolamine, n-C14:1) (periplasm) (rxn08805), EC 3.1.1.5
   H2O + 1-Acyl-sn-glycero-3-phosphoethanolamine tetradec-7-enoyl -> H+ + Glycerophosphoethanolamine + tetradecenoate  (cytosol)

317. Lysophospholipase L1 (2-acylglycerophosphoethanolamine, n-C16:0) (periplasm) (rxn08806), EC 3.1.1.5
   H2O + 1-Acyl-sn-glycero-3-phosphoethanolamine hexadecanoyl -> H+ + Palmitate + Glycerophosphoethanolamine  (cytosol)

318. Lysophospholipase L1 (2-acylglycerophosphoethanolamine, n-C16:1) (periplasm) (rxn08807), EC 3.1.1.5
   H2O + 1-Acyl-sn-glycero-3-phosphoethanolamine hexadec-9-enoyl -> H+ + Glycerophosphoethanolamine + hexadecenoate  (cytosol)

319. Lysophospholipase L1 (2-acylglycerophosphoethanolamine, n-C18:0) (periplasm) (rxn08808), EC 3.1.1.5
   H2O + H+ + L-2-Lysophosphatidylethanolamine -> Glycerophosphoethanolamine + ocdca  (cytosol)

320. Lysophospholipase L1 (2-acylglycerophosphoethanolamine, n-C18:1) (periplasm) (rxn08809), EC 3.1.1.5
   H2O + L-2-Lysophosphatidylethanolamine -> H+ + Glycerophosphoethanolamine + octadecenoate  (cytosol)

321. Lysophospholipase L1 (2-acylglycerophosphoglycerol, n-C12:0) (periplasm) (rxn08810), EC 3.1.1.5
   H2O + 1-Acyl-sn-glycero-3-phosphoglycerol dodecanoyl -> H+ + ddca + Glycerophosphoglycerol  (cytosol)

322. Lysophospholipase L1 (2-acylglycerophosphoglycerol, n-C14:0) (periplasm) (rxn08811), EC 3.1.1.5
   H2O + 1-Acyl-sn-glycero-3-phosphoglycerol tetradecanoyl -> H+ + Glycerophosphoglycerol + Myristic acid  (cytosol)

323. Lysophospholipase L1 (2-acylglycerophosphoglycerol, n-C14:1) (periplasm) (rxn08812), EC 3.1.1.5
   H2O + 1-Acyl-sn-glycero-3-phosphoglycerol tetradec-7-enoyl -> H+ + Glycerophosphoglycerol + tetradecenoate  (cytosol)

324. Lysophospholipase L1 (2-acylglycerophosphoglycerol, n-C16:0) (periplasm) (rxn08813), EC 3.1.1.5
   H2O + 1-Acyl-sn-glycero-3-phosphoglycerol hexadecanoyl -> H+ + Palmitate + Glycerophosphoglycerol  (cytosol)

325. Lysophospholipase L1 (2-acylglycerophosphoglycerol, n-C16:1) (periplasm) (rxn08814), EC 3.1.1.5
   H2O + 1-Acyl-sn-glycero-3-phosphoglycerol hexadec-9-enoyl -> H+ + Glycerophosphoglycerol + hexadecenoate  (cytosol)

326. Lysophospholipase L1 (2-acylglycerophosphoglycerol, n-C18:0) (periplasm) (rxn08815), EC 3.1.1.5
   H2O + 1-Acyl-sn-glycero-3-phosphoglycerol octadecanoyl -> H+ + ocdca + Glycerophosphoglycerol  (cytosol)

327. Lysophospholipase L1 (2-acylglycerophosphoglycerol, n-C18:1) (periplasm) (rxn08816), EC 3.1.1.5
   H2O + 1-Acyl-sn-glycero-3-phosphoglycerol octadec-11-enoyl -> H+ + Glycerophosphoglycerol + octadecenoate  (cytosol)

328. Lysophospholipase L2 (2-acylglycerophosphotidate, n-C12:0) (rxn08817), EC 3.1.1.5
   H2O + 2-dodecanoyl-sn-glycerol 3-phosphate -> H+ + Glycerol-3-phosphate + ddca  (cytosol)

329. Lysophospholipase L2 (2-acylglycerophosphotidate, n-C14:0) (rxn08818), EC 3.1.1.5
   H2O + 2-tetradecanoyl-sn-glycerol 3-phosphate -> H+ + Glycerol-3-phosphate + Myristic acid  (cytosol)

330. Lysophospholipase L2 (2-acylglycerophosphotidate, n-C14:1) (rxn08819), EC 3.1.1.5
   H2O + 2-tetradec-7-enoyl-sn-glycerol 3-phosphate -> H+ + Glycerol-3-phosphate + tetradecenoate  (cytosol)

331. Lysophospholipase L2 (2-acylglycerophosphotidate, n-C16:0) (rxn08820), EC 3.1.1.5
   H2O + 2-hexadecanoyl-sn-glycerol 3-phosphate -> H+ + Glycerol-3-phosphate + Palmitate  (cytosol)

332. Lysophospholipase L2 (2-acylglycerophosphotidate, n-C16:1) (rxn08821), EC 3.1.1.5
   H2O + 2-hexadec-9-enoyl-sn-glycerol 3-phosphate -> H+ + Glycerol-3-phosphate + hexadecenoate  (cytosol)

333. Lysophospholipase L2 (2-acylglycerophosphotidate, n-C18:0) (rxn08822), EC 3.1.1.5
   H2O + 2-octadecanoyl-sn-glycerol 3-phosphate -> H+ + Glycerol-3-phosphate + ocdca  (cytosol)

334. Lysophospholipase L2 (2-acylglycerophosphotidate, n-C18:1) (rxn08823), EC 3.1.1.5
   H2O + 2-octadec-11-enoyl-sn-glycerol 3-phosphate -> H+ + Glycerol-3-phosphate + octadecenoate  (cytosol)

335. Lysophospholipase L2 (2-acylglycerophosphoethanolamine, n-C12:0) (rxn08838), EC 3.1.1.5
   H2O + 2-Acyl-sn-glycero-3-phosphoethanolamine dodecanoyl -> H+ + Glycerophosphoethanolamine + ddca  (cytosol)

336. Lysophospholipase L2 (2-acylglycerophosphoethanolamine, n-C14:0) (rxn08839), EC 3.1.1.5
   H2O + 2-Acyl-sn-glycero-3-phosphoethanolamine tetradecanoyl -> H+ + Glycerophosphoethanolamine + Myristic acid  (cytosol)

337. Lysophospholipase L2 (2-acylglycerophosphoethanolamine, n-C14:1) (rxn08840), EC 3.1.1.5
   H2O + 2-Acyl-sn-glycero-3-phosphoethanolamine tetradec-7-enoyl -> H+ + Glycerophosphoethanolamine + tetradecenoate  (cytosol)

338. Lysophospholipase L2 (2-acylglycerophosphoethanolamine, n-C16:0) (rxn08841), EC 3.1.1.5
   H2O + 2-Acyl-sn-glycero-3-phosphoethanolamine (n-C16:0) -> H+ + Palmitate + Glycerophosphoethanolamine  (cytosol)

339. Lysophospholipase L2 (2-acylglycerophosphoethanolamine, n-C16:1) (rxn08842), EC 3.1.1.5
   H2O + 2-Acyl-sn-glycero-3-phosphoethanolamine hexadec-9-enoyl -> H+ + Glycerophosphoethanolamine + hexadecenoate  (cytosol)

340. Lysophospholipase L2 (2-acylglycerophosphoethanolamine, n-C18:0) (rxn08843), EC 3.1.1.5
   H2O + 2-Acyl-sn-glycero-3-phosphoethanolamine (n-C18:0) -> H+ + Glycerophosphoethanolamine + ocdca  (cytosol)

341. Lysophospholipase L2 (2-acylglycerophosphoethanolamine, n-C18:1) (rxn08844), EC 3.1.1.5
   H2O + 2-Acyl-sn-glycero-3-phosphoethanolamine octadec-11-enoyl -> H+ + Glycerophosphoethanolamine + octadecenoate  (cytosol)

342. Lysophospholipase L2 (2-acylglycerophosphoglycerol, n-C12:0) (rxn08845), EC 3.1.1.5
   H2O + 2-Acyl-sn-glycero-3-phosphoglycerol dodecanoyl -> H+ + ddca + Glycerophosphoglycerol  (cytosol)

343. Lysophospholipase L2 (2-acylglycerophosphoglycerol, n-C14:0) (rxn08846), EC 3.1.1.5
   H2O + 2-Acyl-sn-glycero-3-phosphoglycerol tetradecanoyl -> H+ + Glycerophosphoglycerol + Myristic acid  (cytosol)

344. Lysophospholipase L2 (2-acylglycerophosphoglycerol, n-C14:1) (rxn08847), EC 3.1.1.5
   H2O + 2-Acyl-sn-glycero-3-phosphoglycerol tetradec-7-enoyl -> H+ + Glycerophosphoglycerol + tetradecenoate  (cytosol)

345. Lysophospholipase L2 (2-acylglycerophosphoglycerol, n-C16:0) (rxn08848), EC 3.1.1.5
   H2O + 2-Acyl-sn-glycero-3-phosphoglycerol hexadecanoyl -> H+ + Palmitate + Glycerophosphoglycerol  (cytosol)

346. Lysophospholipase L2 (2-acylglycerophosphoglycerol, n-C16:1) (rxn08849), EC 3.1.1.5
   H2O + 2-Acyl-sn-glycero-3-phosphoglycerol hexadec-9-enoyl -> H+ + Glycerophosphoglycerol + hexadecenoate  (cytosol)

347. Lysophospholipase L2 (2-acylglycerophosphoglycerol, n-C18:0) (rxn08850), EC 3.1.1.5
   H2O + 2-Acyl-sn-glycero-3-phosphoglycerol octadecanoyl -> H+ + ocdca + Glycerophosphoglycerol  (cytosol)

348. Lysophospholipase L2 (2-acylglycerophosphoglycerol, n-C18:1) (rxn08851), EC 3.1.1.5
   H2O + 2-Acyl-sn-glycero-3-phosphoglycerol octadec-11-enoyl -> H+ + Glycerophosphoglycerol + octadecenoate  (cytosol)

349. Lysyl-tRNA synthetase (rxn08857), EC 6.1.1.6
   ATP + L-Lysine + H+ + tRNA(Lys) -> PPi + AMP + L-Lysine-tRNA (Lys)  (cytosol)

350. murein L,D-carboxypeptidase (murein5px4p) (periplasm) (rxn08926), EC 3.4.17.13
   H2O + two disacharide linked murein units, pentapeptide crosslinked tetrapeptide (A2pm->D-ala) (middle of chain) <-> Ala-Ala + two disacharide linked murein units, tripeptide crosslinked tetrapeptide (A2pm->D-ala) (middle of chain)  (cytosol)

351. murein L,D-carboxypeptidase (murein5p5p) (periplasm) (rxn08928), EC 3.4.17.13
   H2O + two linked disacharide pentapeptide murein units (uncrosslinked, middle of chain) <-> Ala-Ala + two linked disacharide pentapeptide and tripeptide murein units (uncrosslinked, middle of chain)  (cytosol)

352. murein L,D-carboxypeptidase (murein5px3p) (periplasm) (rxn08930), EC 3.4.17.13
   H2O + two disacharide linked murein units, pentapeptide corsslinked tripeptide (A2pm->A2pm) (middle of chain) <-> Ala-Ala + two disacharide linked murein units, tripeptide crosslinked tripeptide (A2pm->A2pm) (middle of chain)  (cytosol)

353. 5'-nucleotidase (dIMP) (rxn09010), EC 3.1.3.5
   H2O + dIMP -> Phosphate + H+ + Deoxyinosine  (cytosol)

354. Nucleoside triphosphate tripolyhydrolase (rxn09016), EC 3.1.5.1
   H2O + GTP -> H+ + Guanosine + Triphosphate  (cytosol)

355. polyphosphate kinase (rxn09176), EC 2.7.4.1
   ATP + Phosphate + H+ <-> ADP + PPi  (cytosol)

356. glycogen synthase (UDPGlc) (rxn09398), EC 2.4.1.11
   UDP-glucose + glycogen(n-1) <-> UDP + Glycogen  (cytosol)

357. 1,4-alpha-glucan branching enzyme (glycogen -> bglycogen) (rxn08605), EC 2.4.1.18
   Glycogen <-> branching glycogen  (cytosol)

358. 1,4-alpha-glucan branching enzyme (rxn09399), EC 2.4.1.18
   Amylose <-> Glycogen  (cytosol)

359. fatty-acid--CoA ligase (n-C26:0), peroxisomal (rxn09445), EC 6.2.1.3
   ATP + CoA + H+ + hexacosanoate -> PPi + AMP + Hexacosanoyl-CoA  (cytosol)

360. fatty-acid--CoA ligase (n-C24:0), peroxisomal (rxn09446), EC 6.2.1.3
   ATP + CoA + H+ + tetracosanoate -> PPi + AMP + Lignoceroyl-CoA  (cytosol)

361. fatty-acyl-ACP hydrolase (rxn09454), EC 3.1.2.14
   H2O + Octadecynoyl-ACP -> H+ + ACP + octadecynoate  (cytosol)

362. fatty-acid--CoA ligase (octadecynoate) (rxn09447), EC 6.2.1.3
   ATP + CoA + H+ + octadecynoate -> PPi + AMP + Octadecynoyl-CoA  (cytosol)

363. 3-hydroxyacyl-CoA dehydratase (3-hydroxyhexacosyl-CoA), peroxisomal (rxn09473), EC 4.2.1.17
   H2O + trans-Hexacos-2-enoyl-CoA <-> (S)-3-Hydroxyhexacosyl-CoA  (cytosol)

364. biotin synthase (rxn09531), EC 2.8.1.6
   S + Dethiobiotin -> 2 H+ + BIOT  (cytosol)

365. dihydroxy-acid dehydratase (2,3-dihydroxy-3-methylpentanoate) (rxn09889), EC 4.2.1.9
   2,3-Dihydroxy-3-methylvalerate -> H2O + (R)-2-Oxo-3-methylpentanoate  (cytosol)

366. Salicin 6-phosphate glucohydrolase (rxn09992), EC 3.2.1.86
   H2O + Salicin-6P -> D-glucose-6-phosphate + Saligenin  (cytosol)

367. xylan 1,4-beta-xylosidase (rxn09995), EC 3.2.1.37
   H2O + 1,4-beta-D-Xylan <-> Xylose  (cytosol)

368. fatty-acid--CoA ligase (Iso-C16:1) (rxn10019), EC 6.2.1.3
   ATP + CoA + Fatty acid (Iso-C16:1) -> PPi + AMP + Iso-C16:1 CoA  (cytosol)

369. fatty-acid--CoA ligase (anteiso-C17:1) (rxn10020), EC 6.2.1.3
   ATP + CoA + Fatty acid (Anteiso-C17:1) -> PPi + AMP + Anteiso-C17:1 CoA  (cytosol)

370. fatty-acid--CoA ligase (Iso-C17:1) (rxn10021), EC 6.2.1.3
   ATP + CoA + Fatty acid (Iso-C17:1) -> PPi + AMP + Iso-C17:1 CoA  (cytosol)

371. dCMP deaminase (CMP) (rxn10054), EC 3.5.4.12
   H2O + CMP + H+ -> NH3 + UMP  (cytosol)

372. NAD kinase (GTP) (rxn10056), EC 2.7.1.23
   NAD + GTP -> NADP + GDP  (cytosol)

373. NAD kinase (dTTP) (rxn10060), EC 2.7.1.23
   NAD + TTP -> NADP + dTDP  (cytosol)

374. 2,3-diketo-5-methylthio-1-phosphopentane degradation reaction (rxn10075)
   3 H2O + 2,3-diketo5-methylthio-1-phosphopentane -> Phosphate + Formate + 7 H+ + 4-methylthio 2-oxobutyrate  (cytosol)

375. cob(I)alamin adenosyltransferase (rxn10091), EC 2.5.1.17
   H2O + ATP + Cbl <-> Phosphate + PPi + Calomide  (cytosol)

376. Phosphatidylserine syntase (Ecoli) (rxn10111), EC 2.7.8.8
   L-Serine + CDP-diacylglycerol -> CMP + phosphatidylserine (Ecoli)  (cytosol)

377. Phosphatidylserine decarboxylase (Ecoli) (rxn10110), EC 4.1.1.65
   H+ + phosphatidylserine (Ecoli) -> CO2 + Phosphatidylethanolamine (Ecoli)  (cytosol)

378. Poly(glycerol-phosphate) alpha-glucosyltransferase (rxn10193), EC 2.4.1.52
   45 UDP-glucose + Prenol-45n teichoic acid -> 45 UDP + Prenol-45n teichoic acid-glucose substituted  (cytosol)

379. isoheptadecanoyl-phosphatidylserine decarboxylase (rxn10232), EC 4.1.1.65
   CO2 + Diisoheptadecanoylphosphatidylethanolamine -> 2 H+ + Diisoheptadecanoylphosphatidylserine  (cytosol)

380. anteisoheptadecanoyl-phosphatidylserine decarboxylase (rxn10233), EC 4.1.1.65
   CO2 + Dianteisoheptadecanoylphosphatidylethanolamine -> 2 H+ + Dianteisoheptadecanoylphosphatidylserine  (cytosol)

381. isotetradecanoyl-phosphatidylserine decarboxylase (rxn10234), EC 4.1.1.65
   CO2 + Diisotetradecanoylphosphatidylethanolamine -> 2 H+ + Diisotetradecanoylphosphatidylserine  (cytosol)

382. isopentadecanoyl-phosphatidylserine decarboxylase (rxn10235), EC 4.1.1.65
   CO2 + Diisopentadecanoylphosphatidylethanolamine -> 2 H+ + Diisopentadecanoylphosphatidylserine  (cytosol)

383. anteisopentadecanoyl-phosphatidylserine decarboxylase (rxn10236), EC 4.1.1.65
   CO2 + Dianteisopentadecanoylphosphatidylethanolamine -> 2 H+ + Dianteisopentadecanoylphosphatidylserine  (cytosol)

384. isohexadecanoyl-phosphatidylserine decarboxylase (rxn10237), EC 4.1.1.65
   CO2 + Diisohexadecanoylphosphatidylethanolamine -> 2 H+ + Diisohexadecanoylphosphatidylserine  (cytosol)

385. isoheptadecanoyl-Diacylglycerol kinase (rxn10253), EC 2.7.1.107
   ATP + 1,2-Diisoheptadecanoyl-sn-glycerol -> ADP + 1,2-diisoheptadecanoyl-sn-glycerol 3-phosphate  (cytosol)

386. anteisoheptadecanoyl-Diacylglycerol kinase (rxn10254), EC 2.7.1.107
   ATP + 1,2-Dianteisoheptadecanoyl-sn-glycerol -> ADP + 1,2-dianteisoheptadecanoyl-sn-glycerol 3-phosphate  (cytosol)

387. isotetradecanoyl-Diacylglycerol kinase (rxn10255), EC 2.7.1.107
   ATP + 1,2-Diisotetradecanoyl-sn-glycerol -> ADP + 1,2-diisotetradecanoyl-sn-glycerol 3-phosphate  (cytosol)

388. isopentadecanoyl-Diacylglycerol kinase (rxn10256), EC 2.7.1.107
   ATP + 1,2-Diisopentadecanoyl-sn-glycerol -> ADP + 1,2-diisopentadecanoyl-sn-glycerol 3-phosphate  (cytosol)

389. anteisopentadecanoyl-Diacylglycerol kinase (rxn10257), EC 2.7.1.107
   ATP + 1,2-Dianteisopentadecanoyl-sn-glycerol -> ADP + 1,2-dianteisopentadecanoyl-sn-glycerol 3-phosphate  (cytosol)

390. isohexadecanoyl-Diacylglycerol kinase (rxn10258), EC 2.7.1.107
   ATP + 1,2-Diisohexadecanoyl-sn-glycerol -> ADP + 1,2-diisohexadecanoyl-sn-glycerol 3-phosphate  (cytosol)

391. palmitoyl-lipoteichoic acid synthesis (n=24), linked, glucose substituted (rxn10298), EC 2.4.1.52
   24 UDP-glucose + Palmitoyllipoteichoic acid (n=24), linked, unsubstituted -> 24 UDP + Palmitoyllipoteichoic acid (n=24), linked, glucose substituted  (cytosol)

392. myristoyl-lipoteichoic acid synthesis (n=24), linked, glucose substituted (rxn10299), EC 2.4.1.52
   24 UDP-glucose + Myristoyllipoteichoic acid (n=24), linked, unsubstituted -> 24 UDP + Myristoyllipoteichoic acid (n=24), linked, glucose substituted  (cytosol)

393. stearoyl-lipoteichoic acid synthesis (n=24), linked, glucose substituted (rxn10300), EC 2.4.1.52
   24 UDP-glucose + Stearoyllipoteichoic acid (n=24), linked, unsubstituted -> 24 UDP + Stearoyllipoteichoic acid (n=24), linked, glucose substituted  (cytosol)

394. isoheptadecanoyl-lipoteichoic acid synthesis (n=24), linked, glucose substituted (rxn10301), EC 2.4.1.52
   24 UDP-glucose + Isoheptadecanoyllipoteichoic acid (n=24), linked, unsubstituted -> 24 UDP + Isoheptadecanoyllipoteichoic acid (n=24), linked, glucose substituted  (cytosol)

395. anteisoheptadecanoyl-lipoteichoic acid synthesis (n=24), linked, glucose substituted (rxn10302), EC 2.4.1.52
   24 UDP-glucose + Anteisoheptadecanoyllipoteichoic acid (n=24), linked, unsubstituted -> 24 UDP + Anteisoheptadecanoyllipoteichoic acid (n=24), linked, glucose substituted  (cytosol)

396. isotetradecanoyl-lipoteichoic acid synthesis (n=24), linked, glucose substituted (rxn10303), EC 2.4.1.52
   24 UDP-glucose + Isotetradecanoyllipoteichoic acid (n=24), linked, unsubstituted -> 24 UDP + Isotetradecanoyllipoteichoic acid (n=24), linked, glucose substituted  (cytosol)

397. isopentadecanoyl-lipoteichoic acid synthesis (n=24), linked, glucose substituted (rxn10304), EC 2.4.1.52
   24 UDP-glucose + Isopentadecanoyllipoteichoic acid (n=24), linked, unsubstituted -> 24 UDP + Isopentadecanoyllipoteichoic acid (n=24), linked, glucose substituted  (cytosol)

398. anteisopentadecanoyl-lipoteichoic acid synthesis (n=24), linked, glucose substituted (rxn10305), EC 2.4.1.52
   24 UDP-glucose + Anteisopentadecanoyllipoteichoic acid (n=24), linked, unsubstituted -> 24 UDP + Anteisopentadecanoyllipoteichoic acid (n=24), linked, glucose substituted  (cytosol)

399. isohexadecanoyl-lipoteichoic acid synthesis (n=24), linked, glucose substituted (rxn10306), EC 2.4.1.52
   24 UDP-glucose + Isohexadecanoyllipoteichoic acid (n=24), linked, unsubstituted -> 24 UDP + Isohexadecanoyllipoteichoic acid (n=24), linked, glucose substituted  (cytosol)

400. fatty-acid--CoA ligase (Iso-C14:0) (rxn10404), EC 6.2.1.3
   ATP + CoA + H+ + fa1 -> PPi + AMP + Iso-C14:0 CoA  (cytosol)

401. fatty-acid--CoA ligase (anteiso-C15:0) (rxn10405), EC 6.2.1.3
   ATP + CoA + H+ + fa4 -> PPi + AMP + Anteiso-C15:0 CoA  (cytosol)

402. fatty-acid--CoA ligase (Iso-C15:0) (rxn10406), EC 6.2.1.3
   ATP + CoA + H+ + fa3 -> PPi + AMP + Iso-C15:0 CoA  (cytosol)

403. fatty-acid--CoA ligase (Iso-C16:0) (rxn10407), EC 6.2.1.3
   ATP + CoA + H+ + fa6 -> PPi + AMP + Iso-C16:0 CoA  (cytosol)

404. fatty-acid--CoA ligase (anteiso-C17:0) (rxn10408), EC 6.2.1.3
   ATP + CoA + H+ + fa12 -> PPi + AMP + Anteiso-C17:0 CoA  (cytosol)

405. fatty-acid--CoA ligase (Iso-C17:0) (rxn10409), EC 6.2.1.3
   ATP + CoA + H+ + fa11 -> PPi + AMP + Iso-C17:0 CoA  (cytosol)

406. Ferrochelatase (rxn10790)
   Protoporphyrin + Iron(II) mycobactin T <-> Heme + 2 H+ + mycobactin T  (cytosol)

407. ferrochelatase (rxn12218)
   Fe2+ + Protoporphyrin <-> Heme + 2 H+  (cytosol)

408. Mycobactin Fe transfer (rxn10798)
   Iron(II) mycobactin T <-> Fe2+ + mycobactin T  (cytosol)

409. 3-dehydroquinate dehydratase (rxn11213)
   5-Dehydroquinate -> H2O + 5-Dehydroshikimate  (cytosol)

410. Shikimate:NADP+ 5-oxidoreductase (rxn01741), EC 1.1.1.25
   NADPH + H+ + 5-Dehydroshikimate -> NADP + Shikimate  (cytosol)

411. S-Adenosyl-L-methionine:tRNA (guanine-N1-)-methyltransferase (rxn11548), EC 2.1.1.31
   S-Adenosyl-L-methionine + tRNA guanine -> S-Adenosyl-homocysteine + H+ + tRNA containing N1-methylguanine  (cytosol)

412. S-Adenosyl-L-methionine:tRNA (guanine-N7-)-methyltransferase (rxn11550), EC 2.1.1.33
   S-Adenosyl-L-methionine + tRNA guanine -> S-Adenosyl-homocysteine + tRNA containing N7-methylguanine  (cytosol)

413. adenine phosphoribosyltransferase (rxn12778), EC 2.4.2.7
   PPi + AICAR <-> PRPP + C04051  (cytosol)

414. 3-Hydroxybutyryl-CoA-hydratase (rxn13420)
   H2O + Crotonyl-CoA <-> 3-Hydroxybutyryl-CoA  (cytosol)

415. 3-Hydroxybutyryl-CoA-reductase (rxn13421)
   NAD + 3-Hydroxybutyryl-CoA <-> NADH + H+ + Acetoacetyl-CoA  (cytosol)

416. L-Lactate dehydrogenase (menaquinone-7) (rxn13719), EC 1.1.2.3
   L-Lactate + Menaquinone 7 -> Pyruvate + mql7  (cytosol)

417. L-Lactate dehydrogenase (methylmenaquinone-7) (rxn13720), EC 1.1.2.3
   L-Lactate + methylmenaquinone 7 -> Pyruvate + methymenaquinol 7  (cytosol)

418. proline oxidase (rxn13741), EC 1.5.1.2
   L-Proline + Ubiquinone-8 -> H+ + 1-Pyrroline-5-carboxylate + Ubiquinol-8  (cytosol)

419. Peptidoglycan subunit synthesis (rxn13936)
   2 Undecaprenyl-diphospho-N-acetylmuramoyl--N-acetylglucosamine-L-ala-D-glu-meso-2-6-diaminopimeloyl-D-ala-D-ala -> 2 H+ + 2 Bactoprenyl diphosphate + two linked disacharide pentapeptide murein units (uncrosslinked, middle of chain)  (cytosol)

420. [enzyme]-S-sulfanylcysteine:tRNA-uridine sulfurtransferase(ATP-hydrolysing) (rxn14132), EC 2.8.1.4
   ATP + tRNA uridine + C15812 <-> PPi + AMP + C15811 + tRNA containing s2U  (cytosol)